Path2Models BMID000000140785: Chlorocyclohexane and chlorobenzene degradation
Organism: Methylotenera mobilis (strain JLW8 / ATCC BAA-1282 / DSM 17540)
7 reactions and 3 genes.
The model assigns no subsystems; reactions are grouped by the KEGG pathway of their KEGG reaction, so a group may be only a fragment of its pathway. Arrows are two-way because the pipeline did not curate directions.

- H2O + trans-dienelactone ⇌ H(+) + maleylacetate in the intracellular. 4-carboxymethylenebut-2-en-4-olide lactonohydrolase (EC 3.1.1.45), encoded by Mmol_2306 or MetaCyc_GHCF_2361_MONOMER.
- H2O + 4-carboxylatomethylenebut-2-en-4-olide ⇌ H(+) + maleylacetate in the intracellular. 4-Carboxymethylenebut-2-en-4-olide lactonohydrolase (EC 3.1.1.45), encoded by Mmol_2306 or MetaCyc_GHCF_2361_MONOMER.
- H2O + 2,5-dichloro-trans-dienelactone ⇌ H(+) + 2,5-dichloro-4-oxohex-2-enedioate(2-) in the intracellular. 4-carboxymethylenebut-2-en-4-olide lactonohydrolase (EC 3.1.1.45), encoded by Mmol_2306.
- H(+) + NADH(2-) + benzene + dioxygen ⇌ cis-1,2-dihydrobenzene-1,2-diol + NAD(+) in the intracellular. benzene,NADH:oxygene 1,2-oxidoreductase (EC 1.14.12.3), encoded by Mmol_1123.
- H2O + cis-2-chloro-4-carboxylatomethylenebut-2-en-1,4-olide ⇌ H(+) + 2-chloromaleylacetate in the intracellular. R05511 (EC 3.1.1.45), encoded by Mmol_2306.
- H2O + protoanemonin ⇌ H(+) + cis-Acetylacrylate in the intracellular. Protoanemonin lactonohydrolase (EC 3.1.1.45), encoded by Mmol_2306.
- H2O + 2,3,5-Trichlorodienelactone ⇌ H(+) + 2,3,5-trichloromaleylacetic acid in the intracellular. 2,3,5-trichlorodienelactone lactonohydrolase (EC 3.1.1.45), encoded by Mmol_2306.